A KEGG organism pathway
Organism: Streptococcus agalactiae CJB111 (Prokaryotes > Bacteria > Bacilli > Streptococcus)
Derived from the reference map by orthology, which does not show that the pathway is active here.

Reaction sequence 1
Step 1: 5-(2-Hydroxyethyl)-4-methylthiazole => 4-Methyl-5-(2-phosphooxyethyl)thiazole. ATP + 5-(2-Hydroxyethyl)-4-methylthiazole <=> ADP + 4-Methyl-5-(2-phosphooxyethyl)thiazole (R04448, EC 2.7.1.50). Catalysed by hydroxyethylthiazole kinase: thiM (ID870_05080).
Step 2: New starting compound: 4-Amino-5-hydroxymethyl-2-methylpyrimidine => 4-Amino-2-methyl-5-(phosphooxymethyl)pyrimidine. ATP + 4-Amino-5-hydroxymethyl-2-methylpyrimidine <=> ADP + 4-Amino-2-methyl-5-(phosphooxymethyl)pyrimidine (R03471, EC 2.7.1.49). Catalysed by hydroxymethylpyrimidine/phosphomethylpyrimidine kinase: thiD (ID870_05085).
Step 3: 4-Amino-2-methyl-5-(phosphooxymethyl)pyrimidine => 4-Amino-5-hydroxymethyl-2-methylpyrimidine diphosphate. ATP + 4-Amino-2-methyl-5-(phosphooxymethyl)pyrimidine <=> ADP + 4-Amino-5-hydroxymethyl-2-methylpyrimidine diphosphate (R04509, EC 2.7.4.7). Catalysed by hydroxymethylpyrimidine/phosphomethylpyrimidine kinase: thiD.
Step 4: 4-Amino-5-hydroxymethyl-2-methylpyrimidine diphosphate + 4-Methyl-5-(2-phosphooxyethyl)thiazole => Thiamin monophosphate. 4-Amino-5-hydroxymethyl-2-methylpyrimidine diphosphate + 4-Methyl-5-(2-phosphooxyethyl)thiazole <=> Diphosphate + Thiamin monophosphate (R03223, EC 2.5.1.3). Catalysed by thiamine-phosphate pyrophosphorylase: ID870_05075.

Further reactions
* Adenylyl-[sulfur-carrier protein] => Thiocarboxy-[sulfur-carrier protein]. [Enzyme]-S-sulfanylcysteine + Adenylyl-[sulfur-carrier protein] + Reduced acceptor <=> AMP + Thiocarboxy-[sulfur-carrier protein] + [Enzyme]-cysteine + Acceptor (R07461, EC 2.8.1.4). Catalysed by tRNA uracil 4-sulfurtransferase: thiI (ID870_02775).
* 4-Amino-5-hydroxymethyl-2-methylpyrimidine diphosphate + 2-(2-Carboxy-4-methylthiazol-5-yl)ethyl phosphate => Thiamin monophosphate. 4-Amino-5-hydroxymethyl-2-methylpyrimidine diphosphate + 2-(2-Carboxy-4-methylthiazol-5-yl)ethyl phosphate <=> Thiamin monophosphate + Diphosphate + CO2 (R10712, EC 2.5.1.3). Catalysed by thiamine-phosphate pyrophosphorylase: ID870_05075.
* Thiamin monophosphate => Thiamine. Thiamin monophosphate + H2O <=> Thiamine + Orthophosphate (R02135, EC 3.1.3.100). Catalysed by ribosome biogenesis GTPase / thiamine phosphate phosphatase: rsgA (ID870_00785).
* Thiamine => Thiamin diphosphate. ATP + Thiamine <=> AMP + Thiamin diphosphate (R00619, EC 2.7.6.2). Catalysed by thiamine pyrophosphokinase: ID870_00795.
* Thiamin diphosphate => Thiamin monophosphate. Thiamin diphosphate + H2O <=> Thiamin monophosphate + Orthophosphate (R00615, EC 3.6.1.-). Catalysed by ribosome biogenesis GTPase / thiamine phosphate phosphatase: rsgA.
* Thiamin diphosphate => Thiamin triphosphate. Thiamin diphosphate + ADP <=> Thiamin triphosphate + AMP (R11319, EC 2.7.4.3). Catalysed by adenylate kinase: ID870_09145.
* Thiamine => 4-Amino-5-hydroxymethyl-2-methylpyrimidine + 5-(2-Hydroxyethyl)-4-methylthiazole. Thiamine + H2O <=> 4-Amino-5-hydroxymethyl-2-methylpyrimidine + 5-(2-Hydroxyethyl)-4-methylthiazole + H+ (R02133, EC 3.5.99.2). Catalysed by thiaminase (transcriptional activator TenA): tenA (ID870_05090).
* 4-Amino-5-aminomethyl-2-methylpyrimidine => 4-Amino-5-hydroxymethyl-2-methylpyrimidine. 4-Amino-5-aminomethyl-2-methylpyrimidine + H2O <=> 4-Amino-5-hydroxymethyl-2-methylpyrimidine + Ammonia (R09993, EC 3.5.99.2). Catalysed by thiaminase (transcriptional activator TenA): tenA.
* [Enzyme]-cysteine + L-Cysteine => [Enzyme]-S-sulfanylcysteine. [Enzyme]-cysteine + L-Cysteine <=> [Enzyme]-S-sulfanylcysteine + L-Alanine (R07460, EC 2.8.1.7). Catalysed by cysteine desulfurase: ID870_02770, ID870_03895.

Compounds on the reference map, across all species
NAD+; Pyridoxal phosphate; Pyruvate; Glycine; Thiamin diphosphate; L-Tyrosine; L-Cysteine; D-Glyceraldehyde 3-phosphate; Thiamine; Thiamin monophosphate; 4-Amino-5-hydroxymethyl-2-methylpyrimidine; Thiamine acetic acid; Thiamin triphosphate; Aminoimidazole ribotide; 5-(2-Hydroxyethyl)-4-methylthiazole; 4-Methyl-5-(2-phosphooxyethyl)thiazole; 4-Amino-2-methyl-5-(phosphooxymethyl)pyrimidine; 4-Amino-5-hydroxymethyl-2-methylpyrimidine diphosphate; Thiamine aldehyde; 1-Deoxy-D-xylulose 5-phosphate; Iminoglycine; Sulfur-carrier protein; [Enzyme]-cysteine; [Enzyme]-S-sulfanylcysteine; Adenylyl-[sulfur-carrier protein]; Thiocarboxy-[sulfur-carrier protein]; N-Formyl-4-amino-5-aminomethyl-2-methylpyrimidine; 2-[(2R,5Z)-2-Carboxy-4-methylthiazol-5(2H)-ylidene]ethyl phosphate; 2-(2-Carboxy-4-methylthiazol-5-yl)ethyl phosphate; 4-Amino-5-aminomethyl-2-methylpyrimidine; ADP-5-ethyl-4-methylthiazole-2-carboxylate

Name of this pathway: Thiamine metabolism - Streptococcus agalactiae CJB111
KEGG pathway sagj00730
Class: Metabolism > Metabolism of cofactors and vitamins

Modules complete in this genome
* Thiamine salvage pathway, HMP/HET => TMP (M00899)

Related pathways
* Glycolysis / Gluconeogenesis; Purine metabolism; Glycine, serine and threonine metabolism; Cysteine and methionine metabolism; Phenylalanine, tyrosine and tryptophan biosynthesis; Vitamin B6 metabolism
